A KEGG organism pathway
Organism: Paenibacillus sp. FSL P4-0081 (Prokaryotes > Bacteria > Bacilli > Paenibacillus)
The steps and any description are KEGG's general ones. This genome's genes are matched to them by orthology.

Reaction sequence 1 (genes listed for only part of it):
Step 1: L-Aspartate => 4-Phospho-L-aspartate. ATP + L-Aspartate <=> ADP + 4-Phospho-L-aspartate (R00480, EC 2.7.2.4). Catalysed by aspartate kinase: P40081_21595, P40081_24655.
Step 2: 4-Phospho-L-aspartate => L-Aspartate 4-semialdehyde. L-Aspartate 4-semialdehyde + Orthophosphate + NADP+ <=> 4-Phospho-L-aspartate + NADPH + H+ (R02291, EC 1.2.1.11). Catalysed by aspartate-semialdehyde dehydrogenase: P40081_16400.
Step 3: L-Aspartate 4-semialdehyde <=> L-Homoserine. L-Homoserine + NAD+ <=> L-Aspartate 4-semialdehyde + NADH + H+ (R01773, EC 1.1.1.3). Catalysed by homoserine dehydrogenase: P40081_30115. Alternatively: L-Homoserine + NADP+ <=> L-Aspartate 4-semialdehyde + NADPH + H+ (R01775, EC 1.1.1.3). Catalysed by homoserine dehydrogenase: P40081_30115.
Step 4: L-Homoserine <=> O-Succinyl-L-homoserine. Succinyl-CoA + L-Homoserine <=> CoA + O-Succinyl-L-homoserine (R01777, EC 2.3.1.46). Catalysed by homoserine O-succinyltransferase/O-acetyltransferase: P40081_10310.
Step 5: O-Succinyl-L-homoserine => L-Cystathionine. O-Succinyl-L-homoserine + L-Cysteine <=> L-Cystathionine + Succinate (R03260, EC 2.5.1.48). Catalysed by cystathionine gamma-synthase: P40081_10315.
Step 6: From the product of step 3: L-Homoserine => O-Phospho-L-homoserine. ATP + L-Homoserine <=> ADP + O-Phospho-L-homoserine (R01771, EC 2.7.1.39). Catalysed by homoserine kinase: P40081_30110.
Step 7: O-Phospho-L-homoserine => L-Cystathionine. Reaction R13363. No gene is listed for this step.
Step 8: L-Cystathionine => L-Homocysteine. L-Cystathionine + H2O <=> L-Homocysteine + Ammonia + Pyruvate (R01286, EC 4.4.1.13). Catalysed by cysteine-S-conjugate beta-lyase: P40081_12240.
Step 9: L-Homocysteine => L-Methionine. 5-Methyltetrahydrofolate + L-Homocysteine <=> Tetrahydrofolate + L-Methionine (R00946, EC 2.1.1.13). Catalysed by 5-methyltetrahydrofolate--homocysteine methyltransferase: P40081_20650; methionine synthase / methylenetetrahydrofolate reductase (NADH): P40081_15895. Alternatively: 5-Methyltetrahydropteroyltri-L-glutamate + L-Homocysteine <=> Tetrahydropteroyltri-L-glutamate + L-Methionine (R04405, EC 2.1.1.14). Catalysed by 5-methyltetrahydropteroyltriglutamate--homocysteine methyltransferase: P40081_24950.

Reaction sequence 2:
Step 1: L-Serine <=> O-Acetyl-L-serine. L-Serine + Acetyl-CoA <=> O-Acetyl-L-serine + CoA (R00586, EC 2.3.1.30). Catalysed by serine O-acetyltransferase: P40081_34290.
Step 2: O-Acetyl-L-serine + Hydrogen sulfide => L-Cysteine. O-Acetyl-L-serine + Hydrogen sulfide <=> L-Cysteine + Acetate (R00897, EC 2.5.1.47). Catalysed by cysteine synthase: P40081_00345, P40081_14465.

Reaction sequence 3 (genes listed for only part of it):
Step 1: L-Methionine => S-Adenosyl-L-methionine. Orthophosphate + Diphosphate + S-Adenosyl-L-methionine <=> ATP + L-Methionine + H2O (R00177, EC 2.5.1.6). Catalysed by S-adenosylmethionine synthetase: P40081_34970.
Step 2: S-Adenosyl-L-methionine => S-Adenosyl-L-homocysteine. Reaction R10404. No gene is listed for this step.
Step 3: S-Adenosyl-L-homocysteine => S-Ribosyl-L-homocysteine. S-Adenosyl-L-homocysteine + H2O <=> S-Ribosyl-L-homocysteine + Adenine (R00194, EC 3.2.2.9). Catalysed by adenosylhomocysteine nucleosidase: P40081_07405, P40081_15715, P40081_24075.
Step 4: S-Ribosyl-L-homocysteine => L-Homocysteine. S-Ribosyl-L-homocysteine <=> (S)-4,5-Dihydroxypentane-2,3-dione + L-Homocysteine (R01291, EC 4.4.1.21). Catalysed by S-ribosylhomocysteine lyase: P40081_07375.
Step 5: L-Homocysteine => L-Cystathionine. Reaction R10305. No gene is listed for this step.
Step 6: L-Cystathionine <=> L-Cysteine. Reaction R01001. No gene is listed for this step.

Further reactions:
- 5'-Methylthioadenosine => 5-Methylthio-D-ribose. 5'-Methylthioadenosine + H2O <=> Adenine + 5-Methylthio-D-ribose (R01401, EC 3.2.2.9). Catalysed by adenosylhomocysteine nucleosidase: P40081_07405, P40081_15715, P40081_24075.
- 5'-Methylthioadenosine => S-Methyl-5-thio-D-ribose 1-phosphate. 5'-Methylthioadenosine + Orthophosphate <=> Adenine + S-Methyl-5-thio-D-ribose 1-phosphate (R01402, EC 2.4.2.28). Catalysed by purine-nucleoside/S-methyl-5'-thioadenosine phosphorylase / adenosine deaminase: P40081_28825.
- 4-Methylthio-2-oxobutanoic acid <=> L-Methionine. L-Glutamine + 4-Methylthio-2-oxobutanoic acid <=> 2-Oxoglutaramate + L-Methionine (R12507, EC 2.6.1.117). Catalysed by L-glutamine---4-(methylsulfanyl)-2-oxobutanoate aminotransferase: P40081_03255, P40081_07385.
- S-Adenosyl-L-homocysteine => L-Homocysteine. S-Adenosyl-L-homocysteine + H2O <=> Adenosine + L-Homocysteine (R00192, EC 3.13.2.1). Catalysed by adenosylhomocysteinase: P40081_28930.
- Methanethiol => L-Methionine. O-Acetyl-L-homoserine + Methanethiol <=> L-Methionine + Acetate (R00651, EC 2.5.1.49). Catalysed by O-acetylhomoserine (thiol)-lyase: P40081_33285.
- 5'-Methylthioadenosine => 5'-S-Methyl-5'-thioinosine. 5'-Methylthioadenosine + H2O <=> 5'-S-Methyl-5'-thioinosine + Ammonia (R09660, EC 3.5.4.31). Catalysed by 5-methylthioadenosine/S-adenosylhomocysteine deaminase: P40081_06275, P40081_23490, P40081_31260.
- S-Inosyl-L-homocysteine => S-Adenosyl-L-homocysteine. S-Adenosyl-L-homocysteine + H2O <=> S-Inosyl-L-homocysteine + Ammonia (R00193, EC 3.5.4.28). Catalysed by 5-methylthioadenosine/S-adenosylhomocysteine deaminase: P40081_06275, P40081_23490, P40081_31260.
- L-Homoserine => O-Acetyl-L-homoserine. Acetyl-CoA + L-Homoserine <=> CoA + O-Acetyl-L-homoserine (R01776, EC 2.3.1.31). Catalysed by homoserine O-succinyltransferase/O-acetyltransferase: P40081_10310.
- O-Acetyl-L-homoserine => L-Homocysteine. O-Acetyl-L-homoserine + Hydrogen sulfide <=> L-Homocysteine + Acetate (R01287, EC 2.5.1.49). Catalysed by O-acetylhomoserine (thiol)-lyase: P40081_33285.
- O-Acetyl-L-homoserine => L-Homocysteine. O-Acetyl-L-homoserine + Thiosulfate + Thioredoxin + H+ <=> L-Homocysteine + Sulfite + Thioredoxin disulfide + Acetate (R02026). Catalysed by cystathionine gamma-synthase: P40081_10315; O-acetylhomoserine (thiol)-lyase: P40081_33285.
- O-Acetyl-L-homoserine => L-Cystathionine. O-Acetyl-L-homoserine + L-Cysteine <=> L-Cystathionine + Acetate (R03217, EC 2.5.1.48). Catalysed by cystathionine gamma-synthase: P40081_10315.
- O-Succinyl-L-homoserine => 2-Oxobutanoate. O-Succinyl-L-homoserine + H2O <=> 2-Oxobutanoate + Succinate + Ammonia (R00999, EC 2.5.1.48). Catalysed by cystathionine gamma-synthase: P40081_10315.
- 2-Oxobutanoate <=> (S)-2-Aminobutanoate. (S)-2-Aminobutanoate + 2-Oxoglutarate <=> 2-Oxobutanoate + L-Glutamate (R10991, EC 2.6.1.42). Catalysed by branched-chain amino acid aminotransferase: P40081_30100.
- 2-Oxobutanoate <=> (S)-2-Aminobutanoate. L-Alanine + 2-Oxobutanoate <=> Pyruvate + (S)-2-Aminobutanoate (R10992, EC 2.6.1.44). Catalysed by alanine-glyoxylate transaminase / (R)-3-amino-2-methylpropionate-pyruvate transaminase: P40081_02890.
- O-Succinyl-L-homoserine => L-Homocysteine. O-Succinyl-L-homoserine + Hydrogen sulfide <=> L-Homocysteine + Succinate (R01288, EC 2.5.1.48). Catalysed by cystathionine gamma-synthase: P40081_10315.
- L-Cysteine <=> Pyruvate. L-Cysteine + H2O <=> Hydrogen sulfide + Pyruvate + Ammonia (R00782, EC 4.4.1.13). Catalysed by cysteine-S-conjugate beta-lyase: P40081_12240.
- Mercaptopyruvate => 3-Mercaptolactate. 3-Mercaptolactate + NAD+ <=> Mercaptopyruvate + NADH + H+ (R03104, EC 1.1.1.27). Catalysed by L-lactate dehydrogenase: ldh (P40081_02530), P40081_20220.
- Mercaptopyruvate => Pyruvate. Mercaptopyruvate + Thioredoxin <=> Hydrogen sulfide + Pyruvate + Thioredoxin disulfide (R03105, EC 2.8.1.2). Catalysed by thiosulfate/3-mercaptopyruvate sulfurtransferase: P40081_16965.
- L-Cystine => Thiocysteine. L-Cystine + H2O <=> Pyruvate + Ammonia + Thiocysteine (R02408, EC 4.4.1.13). Catalysed by cysteine-S-conjugate beta-lyase: P40081_12240.
- L-Serine => Dehydroalanine. L-Serine <=> Dehydroalanine + H2O (R00590, EC 4.3.1.17). Catalysed by L-serine dehydratase: P40081_02610, P40081_02615, P40081_17495.
- O-Phospho-L-serine <=> 3-Phosphonooxypyruvate. O-Phospho-L-serine + 2-Oxoglutarate <=> 3-Phosphonooxypyruvate + L-Glutamate (R04173, EC 2.6.1.52). Catalysed by phosphoserine aminotransferase: P40081_10435.
- 3-Phosphonooxypyruvate <=> 3-Phospho-D-glycerate. 3-Phospho-D-glycerate + NAD+ <=> 3-Phosphonooxypyruvate + NADH + H+ (R01513, EC 1.1.1.95). Catalysed by D-3-phosphoglycerate dehydrogenase / 2-oxoglutarate reductase: P40081_23860.
- O-Phospho-L-serine => L-Cysteine. O-Phospho-L-serine + Hydrogen sulfide <=> L-Cysteine + Orthophosphate (R07274, EC 2.5.1.47). Catalysed by cysteine synthase: P40081_00345, P40081_14465.
- L-Methionine S-oxide => L-Methionine. L-Methionine + Thioredoxin disulfide + H2O <=> L-Methionine S-oxide + Thioredoxin (R02025, EC 1.8.4.14). Catalysed by L-methionine (R)-S-oxide reductase: P40081_03370.
- (2R)-3-Sulfolactate <=> 3-Sulfopyruvate. (2R)-3-Sulfolactate + NAD+ <=> 3-Sulfopyruvate + NADH + H+ (R07136, EC 1.1.1.37). Catalysed by malate dehydrogenase: P40081_11425.

Compounds on the reference map, across all species:
S-Adenosyl-L-methionine; S-Adenosyl-L-homocysteine; Pyruvate; L-Alanine; L-Aspartate; Glutathione; Sulfate; L-Serine; L-Methionine; Sulfite; L-Cysteine; 2-Oxobutanoate; L-Homocysteine; 5'-Methylthioadenosine; 3-Phospho-D-glycerate; L-Homoserine; Hydrogen sulfide; Methanethiol; L-Aspartate 4-semialdehyde; L-Cystine; L-Cysteate; 3-Sulfino-L-alanine; D-Cysteine; Mercaptopyruvate; O-Acetyl-L-serine; O-Phospho-L-serine; O-Acetyl-L-homoserine; O-Phospho-L-homoserine; O-Succinyl-L-homoserine; S-Adenosylmethioninamine; 4-Methylthio-2-oxobutanoic acid; 1-Aminocyclopropane-1-carboxylate; L-Homocystine; Thiocysteine; Dehydroalanine; L-Cystathionine; (S)-2-Aminobutanoate; L-Methionine S-oxide; 4-Phospho-L-aspartate; 5-Methylthio-D-ribose; N-Formylmethionine; 3-Phosphonooxypyruvate; S-Inosyl-L-homocysteine; S-Ribosyl-L-homocysteine; S-Methyl-5-thio-D-ribose 1-phosphate; S-Methyl-5-thio-D-ribulose 1-phosphate; Nicotianamine; Aminoacyl-L-methionine; S-Glutathionyl-L-cysteine; 3-Sulfinylpyruvate; 3-Sulfopyruvate; 3-Mercaptolactate; S-Sulfo-L-cysteine; Ethylene; 3-(Methylthio)propanoate; Sulfur dioxide; 1-Deoxy-D-xylulose 5-phosphate; HSO3-; (S)-3-Sulfolactate; (2R)-3-Sulfolactate; 1,2-Dihydroxy-5-(methylthio)pent-1-en-3-one; 2,3-Diketo-5-methylthiopentyl-1-phosphate; 2-Hydroxy-3-keto-5-methylthiopentenyl-1-phosphate; N-Acyl-L-homoserine lactone; 5'-S-Methyl-5'-thioinosine; gamma-L-Glutamyl-L-2-aminobutyrate; Ophthalmate; S-Methyl-1-thio-D-xylulose 5-phosphate

Name of this pathway: Cysteine and methionine metabolism - Paenibacillus sp. FSL P4-0081
KEGG pathway paen00270
Class: Metabolism > Amino acid metabolism

Cysteine and methionine are sulfur-containing amino acids. Cysteine is synthesized from serine through different pathways in different organism groups. In bacteria and plants, cysteine is converted from serine (via acetylserine) by transfer of hydrogen sulfide. In animals, methionine-derived homocysteine is used as sulfur source and its condensation product with serine (cystathionine) is converted to cysteine. Cysteine is metabolized to pyruvate in multiple routes. Methionine is an essential amino acid, which animals cannot synthesize. In bacteria and plants, methionine is synthesized from aspartate. S-Adenosylmethionine (SAM), synthesized from methionine and ATP, is a methyl group donor in many important transfer reactions including DNA methylation for regulation of gene expression. SAM may also be used to regenerate methionine in the methionine salvage pathway.

Modules complete in this genome:
- Cysteine biosynthesis, serine => cysteine (M00021)
- Methionine biosynthesis, aspartate => homoserine => methionine (M00017)

Related pathways:
- Glycolysis / Gluconeogenesis; Alanine, aspartate and glutamate metabolism; Glycine, serine and threonine metabolism; Valine, leucine and isoleucine biosynthesis; Taurine and hypotaurine metabolism; Glutathione metabolism; Pyruvate metabolism; Propanoate metabolism; Pantothenate and CoA biosynthesis; Terpenoid backbone biosynthesis; Sulfur metabolism
